Cardiolipin Biosynthesis CL(22:5(7Z,10Z,13Z,16Z,19Z)/22:6(4Z,7Z,10Z,13Z,16Z,19Z)/22:5(7Z,10Z,13Z,16Z,19Z)/22:5(7Z,10Z,13Z,16Z,19Z)) (SMP0344775)

Organism: Mus musculus
Category: Metabolite Pathway / Metabolic

Description:
Cardiolipin (CL) is an important component of the inner mitochondrial membrane where it constitutes about 20% of the total lipid composition. It is essential for the optimal function of numerous enzymes that are involved in mitochondrial energy metabolism (Wikipedia). Cardiolipin biosynthesis occurs mainly in the mitochondria, but there also exists an alternative synthesis route for CDP-diacylglycerol that takes place in the endoplasmic reticulum. This second route may supplement this pathway. All membrane-localized enzymes are coloured dark green in the image. First, dihydroxyacetone phosphate (or glycerone phosphate) from glycolysis is used by the cytosolic enzyme glycerol-3-phosphate dehydrogenase [NAD(+)] to synthesize sn-glycerol 3-phosphate. Second, the mitochondrial outer membrane enzyme glycerol-3-phosphate acyltransferase esterifies an acyl-group to the sn-1 position of sn-glycerol 3-phosphate to form 1-acyl-sn-glycerol 3-phosphate (lysophosphatidic acid or LPA). Third, the enzyme 1-acyl-sn-glycerol-3-phosphate acyltransferase converts LPA into phosphatidic acid (PA or 1,2-diacyl-sn-glycerol 3-phosphate) by esterifying an acyl-group to the sn-2 position of the glycerol backbone. PA is then transferred to the inner mitochondrial membrane to continue cardiolipin synthesis. Fourth, magnesium-dependent phosphatidate cytidylyltransferase catalyzes the conversion of PA into CDP-diacylglycerol. Fifth, CDP-diacylglycerol--glycerol-3-phosphate 3-phosphatidyltransferase synthesizes phosphatidylglycerophosphate (PGP). Sixth, phosphatidylglycerophosphatase and protein-tyrosine phosphatase dephosphorylates PGP to form phosphatidylglycerol (PG). Last, cardiolipin synthase catalyzes the synthesis of cardiolipin by transferring a phosphatidyl group from a second CDP-diacylglycerol to PG. It requires a divalent metal cation cofactor.

Proteins:
Glycerol-3-phosphate dehydrogenase [NAD(+)], cytoplasmic (Gpd1, P13707); Glycerol-3-phosphate dehydrogenase [NAD(+)], cytoplasmic (Gpd1, Q5DTS5); 1-Acyl-sn-glycerol-3-phosphate acyltransferase epsilon (Agpat5, Q9D1E8); 1-acyl-sn-glycerol-3-phosphate acyltransferase epsilon (Agpat5, Q8CGN6); Phosphatidate cytidylyltransferase 2 (Cds2, Q99L43); Phosphatidate cytidylyltransferase 2 (Cds2, Q6NSU1); CDP-diacylglycerol--glycerol-3-phosphate 3-phosphatidyltransferase, mitochondrial (Pgs1, Q8BHF7); CDP-diacylglycerol--glycerol-3-phosphate 3-phosphatidyltransferase, mitochondrial (Pgs1, Q8R4R7); Phosphatidylglycerophosphatase and protein-tyrosine phosphatase 1 (Ptpmt1, Q66GT5); Phosphatidylglycerophosphatase and protein-tyrosine phosphatase 1 (Ptpmt1, Q9D622); Glycerol-3-phosphate acyltransferase; Cardiolipin synthase

Genes in the diagram:
Gpam, Crls1

Metabolites:
CDP-DG(22:5(7Z,10Z,13Z,16Z,19Z)/22:5(7Z,10Z,13Z,16Z,19Z)); CDP-DG(22:5(7Z,10Z,13Z,16Z,19Z)/22:6(4Z,7Z,10Z,13Z,16Z,19Z)); Clupanodonoyl-CoA; Coenzyme A; Cytidine monophosphate; Cytidine triphosphate; Dihydroxyacetone phosphate; Docosahexaenoyl-CoA; Glycerol 3-phosphate; Hydrogen Ion; LysoPA(22:5(7Z,10Z,13Z,16Z,19Z)/0:0); NAD; NADH; PA(22:5(7Z,10Z,13Z,16Z,19Z)/22:6(4Z,7Z,10Z,13Z,16Z,19Z)); PG(16:0/16:0); PGP(22:5(7Z,10Z,13Z,16Z,19Z)/22:6(4Z,7Z,10Z,13Z,16Z,19Z)); Phosphate; Pyrophosphate; Water

Reactions among these elements:
1. Dihydroxyacetone phosphate + NADH => Glycerol 3-phosphate + NAD; catalysed by Glycerol-3-phosphate dehydrogenase [NAD(+)], cytoplasmic (Gpd1)
2. Clupanodonoyl-CoA + Glycerol 3-phosphate => Coenzyme A + LysoPA(22:5(7Z,10Z,13Z,16Z,19Z)/0:0); catalysed by Glycerol-3-phosphate acyltransferase (Gpam)
3. LysoPA(22:5(7Z,10Z,13Z,16Z,19Z)/0:0) + Docosahexaenoyl-CoA => PA(22:5(7Z,10Z,13Z,16Z,19Z)/22:6(4Z,7Z,10Z,13Z,16Z,19Z)) + Coenzyme A; catalysed by 1-Acyl-sn-glycerol-3-phosphate acyltransferase epsilon (Agpat5)
4. Cytidine triphosphate + PA(22:5(7Z,10Z,13Z,16Z,19Z)/22:6(4Z,7Z,10Z,13Z,16Z,19Z)) => Pyrophosphate + CDP-DG(22:5(7Z,10Z,13Z,16Z,19Z)/22:6(4Z,7Z,10Z,13Z,16Z,19Z)); catalysed by Phosphatidate cytidylyltransferase 2 (Cds2)
5. CDP-DG(22:5(7Z,10Z,13Z,16Z,19Z)/22:6(4Z,7Z,10Z,13Z,16Z,19Z)) + Glycerol 3-phosphate => PGP(22:5(7Z,10Z,13Z,16Z,19Z)/22:6(4Z,7Z,10Z,13Z,16Z,19Z)) + Cytidine monophosphate; catalysed by CDP-diacylglycerol--glycerol-3-phosphate 3-phosphatidyltransferase, mitochondrial (Pgs1)

References:
PMID 3027100, PMID 3755721, PMID 3015943, PMID 1721057, PMID 16682971, PMID 16141072